Path2Models BMID000000142729: One carbon pool by folate
Organism: Mycobacterium canettii CIPT 140070008
22 reactions and 15 genes.
The model assigns no subsystems; reactions are grouped by the KEGG pathway of their KEGG reaction, so a group may be only a fragment of its pathway. Arrows are two-way because the pipeline did not curate directions.

1. 5,10-methylenetetrahydrofolate,NADPH:dUMP C-methyltransferase (MNXR16754_i), EC 2.1.1.148
   H(+) + (6R)-5,10-methylenetetrahydrofolate + dUMP + NADPH <=> dTMP + NADP(+) + (6S)-5,6,7,8-tetrahydrofolate  (intracellular)
   Genes: BN43_40438

2. 5,10-Methylenetetrahydrofolate:dUMP C-methyltransferase (MNXR5095_i), EC 2.1.1.45
   (6R)-5,10-methylenetetrahydrofolate + dUMP <=> dTMP + dihydrofolate(2-)  (intracellular)
   Genes: BN43_40449

3. 5,6,7,8-tetrahydrofolate:NAD+ oxidoreductase (MNXR14705_i), EC 1.5.1.3
   H(+) + NADH(2-) + dihydrofolate(2-) <=> (6S)-5,6,7,8-tetrahydrofolate + NAD(+)  (intracellular)
   Genes: BN43_40448

4. dihydrofolate:NAD+ oxidoreductase (MNXR14999_i), EC 1.5.1.3
   H(+) + NADH(2-) + folate <=> dihydrofolate(2-) + NAD(+)  (intracellular)
   Genes: BN43_40448

5. 5,6,7,8-tetrahydrofolate:NADP+ oxidoreductase (MNXR1561_i), EC 1.5.1.3
   H(+) + dihydrofolate(2-) + NADPH <=> NADP(+) + (6S)-5,6,7,8-tetrahydrofolate  (intracellular)
   Genes: BN43_40448

6. dihydrofolate:NADP+ oxidoreductase (MNXR2269_i), EC 1.5.1.3
   H(+) + NADPH + folate <=> dihydrofolate(2-) + NADP(+)  (intracellular)
   Genes: BN43_40448

7. 5,10-methylenetetrahydrofolate:NADP+ oxidoreductase (MNXR3642_i), EC 1.5.1.5
   (6R)-5,10-methylenetetrahydrofolate + NADP(+) <=> (6R)-5,10-methenyltetrahydrofolate + NADPH  (intracellular)
   Genes: BN43_70011

8. R04326 (MNXR15637_i), EC 2.1.2.2
   H2O + N(1)-(5-phospho-D-ribosyl)glycinamide(1-) + (6R)-5,10-methenyltetrahydrofolate <=> 2 H(+) + N(2)-formyl-N(1)-(5-phospho-D-ribosyl)glycinamide(2-) + (6S)-5,6,7,8-tetrahydrofolate  (intracellular)
   Genes: BN43_10422 or BN43_20434

9. 10-Formyltetrahydrofolate:5'-phosphoribosylglycinamide formyltransferase (MNXR2551_i), EC 2.1.2.2
   H(+) + N(2)-formyl-N(1)-(5-phospho-D-ribosyl)glycinamide(2-) + (6S)-5,6,7,8-tetrahydrofolate <=> 10-formyltetrahydrofolate(2-) + N(1)-(5-phospho-D-ribosyl)glycinamide(1-)  (intracellular)
   Genes: BN43_10422 or BN43_20434 or BN43_20435

10. 10-Formyltetrahydrofolate:5'-phosphoribosyl-5-amino-4-imidazolecarboxamide formyltransferase (MNXR588_i), EC 2.1.2.3
   10-formyltetrahydrofolate(2-) + 5-amino-1-(5-phospho-D-ribosyl)imidazole-4-carboxamide(2-) <=> 5-formamido-1-(5-phospho-D-ribosyl)imidazole-4-carboxamide(2-) + (6S)-5,6,7,8-tetrahydrofolate  (intracellular)
   Genes: BN43_20435 or BN43_10422 or BN43_20434

11. 5,10-Methylenetetrahydrofolate:glycine hydroxymethyltransferase (MNXR2619_i), EC 2.1.2.1
   (6R)-5,10-methylenetetrahydrofolate + H2O + glycine <=> L-serine + (6S)-5,6,7,8-tetrahydrofolate  (intracellular)
   Genes: BN43_10083 or BN43_30149 or BN43_31445

12. S-aminomethyldihydrolipoylprotein:(6S)-tetrahydrofolate aminomethyltransferase (ammonia-forming) (MNXR55550_i), EC 2.1.2.10
   NH4(+) + dihydrolipoylprotein + (6R)-5,10-methylenetetrahydrofolate <=> (6S)-5,6,7,8-tetrahydrofolate + S(8)-aminomethyldihydrolipoylprotein  (intracellular)
   Genes: BN43_31445 or BN43_10083 or BN43_30149

13. 5-Methyltetrahydrofolate:L-homocysteine S-methyltransferase (MNXR3495_i), EC 2.1.1.13, 2.1.1.14
   L-methionine zwitterion + (6S)-5,6,7,8-tetrahydrofolate <=> homocysteine zwitterion + 5-methyltetrahydrofolate(2-)  (intracellular)
   Genes: BN43_31340 or BN43_30195 or BN43_40120

14. 10-Formyltetrahydrofolate amidohydrolase (MNXR2317_i), EC 3.5.1.10
   H2O + 10-formyltetrahydrofolate(2-) <=> H(+) + formate + (6S)-5,6,7,8-tetrahydrofolate  (intracellular)
   Genes: BN43_40672

15. Formate:tetrahydrofolate ligase (ADP-forming) (MNXR2319_i), EC 3.5.4.9, 6.3.4.3
   ATP + formate + (6S)-5,6,7,8-tetrahydrofolate <=> 10-formyltetrahydrofolate(2-) + ADP + phosphate  (intracellular)
   Genes: BN43_10422 or BN43_20434 or BN43_20435

16. 5,10-Methenyltetrahydrofolate 5-hydrolase (decyclizing) (MNXR3641_i), EC 3.5.4.9, 6.3.4.3
   H2O + (6R)-5,10-methenyltetrahydrofolate <=> H(+) + 10-formyltetrahydrofolate(2-)  (intracellular)
   Genes: BN43_70011

17. 10-Formyltetrahydrofolate:L-methionyl-tRNA N-formyltransferase (MNXR55425_i), EC 2.1.2.9
   (6S)-5,6,7,8-tetrahydrofolate + N-formylmethionyl-tRNA(fMet) <=> 10-formyltetrahydrofolate(2-) + Met-tRNA(Met)  (intracellular)
   Genes: BN43_30514

18. 5,6,7,8-tetrahydrofolate:NAD+ oxidoreductase (MNXR14706_i), EC 1.5.1.3
   2 H(+) + 2 NADH(2-) + folate <=> (6S)-5,6,7,8-tetrahydrofolate + 2 NAD(+)  (intracellular)
   Genes: BN43_40448

19. 5,10-methylenetetrahydrofolate:NAD+ oxidoreductase (MNXR3643_i), EC 1.5.1.15, 1.5.1.5
   (6R)-5,10-methylenetetrahydrofolate + NAD(+) <=> NADH(2-) + (6R)-5,10-methenyltetrahydrofolate  (intracellular)
   Genes: BN43_70011

20. S-Aminomethyldihydrolipoylprotein:(6S)-tetrahydrofolate aminomethyltransferase (ammonia-forming) (MNXR55428_i), EC 2.1.2.10
   H2O + (6R)-5,10-methenyltetrahydrofolate <=> H(+) + 5-Formyltetrahydrofolate  (intracellular)
   Genes: BN43_31445

21. 5,6,7,8-tetrahydrofolate:NADP+ oxidoreductase (MNXR14707_i), EC 1.5.1.3
   2 H(+) + 2 NADPH + folate <=> 2 NADP(+) + (6S)-5,6,7,8-tetrahydrofolate  (intracellular)
   Genes: BN43_40448

22. 5,10-Methylenetetrahydrofolate:D-alanine 2-hydroxymethyltransferase (MNXR14750_i), EC 2.1.2.7
   D-alanine zwitterion + (6R)-5,10-methylenetetrahydrofolate + H2O <=> 2-methylserine zwitterion + (6S)-5,6,7,8-tetrahydrofolate  (intracellular)
   Genes: BN43_10083 or BN43_30149 or BN43_31445